One subsystem of 2676753.3 (emmamglass/bacterialvaginosis_interactions), a genome-scale metabolic model of Bifidobacteriaceae bacterium NR043: 8 reactions and 6 genes.
The model file names no subsystems; reactions are grouped by the subsystem or pathway that their identifiers have in BiGG, VMH, KEGG or MetaCyc, so a group may be only a fragment of its pathway.
The model names genes by KEGG entries, such as slu:KE3_1649. These are probably homologs, not this organism's own genes.

1. Undecaprenyl-diphosphate phosphohydrolase, EC 3.6.1.27
   Bactoprenyl diphosphate + H2O → Phosphate + 2 H+ + Undecaprenylphosphate  (cytosol)
   Genes: slu:KE3_1649

2. Udpmurac(Oyl-L-Ala-D-Gamma-Glu-L-Lys-D-Ala-D-Ala):Undecaprenyl-Phosphate Phospho-N-Acetylmuramoyl-Pentapeptide-Transferase, EC 2.7.8.13
   Undecaprenylphosphate + UDPMurAc(oyl-L-Ala-D-gamma-Glu-L-Lys-D-Ala-D-Ala) ⇌ MurAc(oyl-L-Ala-D-gamma-Glu-L-Lys-D-Ala-D-Ala)-diphospho- undecaprenol + UMP  (cytosol)
   Genes: gva:HMPREF0424_1104

3. Udp-N-Acetylmuramoyl-L-Alanyl-Gamma-D-Glutamyl-Meso-2,6-Diaminopimeloyl-D-Alanyl-D-Alanine:Undecaprenyl-Phosphate Phospho-N-Acetylmuramoyl-Pentapeptide-Transferase, EC 2.7.8.13
   UDP-N-acetylmuramoyl-L-alanyl-D-glutamyl-6-carboxy-L-lysyl-D-alanyl- D-alanine + Undecaprenylphosphate ⇌ Undecaprenyl-diphospho-N-acetylmuramoyl-L-alanyl-D-glutamyl-meso-2-6-diaminopimeloyl-D-alanyl-D-alanine + UMP  (cytosol)
   Genes: gva:HMPREF0424_1104

4. Udp-N-Acetyl-D-Glucosamine:Undecaprenyl-Diphospho-N-Acetylmuramoyl-L-Alanyl-Gamma-D-Glutamyl-Meso-2,6-Diaminopimeloyl-D-Alanyl-D-Alanine 4-Beta-N-Acetylglucosaminlytransferase, EC 2.4.1.227
   Undecaprenyl-diphospho-N-acetylmuramoyl-L-alanyl-D-glutamyl-meso-2-6-diaminopimeloyl-D-alanyl-D-alanine + UDP-N-acetylglucosamine ⇌ Undecaprenyl-diphospho-N-acetylmuramoyl--N-acetylglucosamine-L-ala-D-glu-meso-2-6-diaminopimeloyl-D-ala-D-ala + UDP  (cytosol)
   Genes: gva:HMPREF0424_1101 or lxy:O159_16300

5. Udp-N-Acetyl-D-Glucosamine:N-Acetyl-Alpha-D-Muramyl(Oyl-L-Ala-Gamma-D-Glu-L-Lys-D-Ala-D-Ala)-Diphosphoundecaprenol 4-Beta-N-Acetylglucosaminlytransferase, EC 2.4.1.227
   UDP-N-acetylglucosamine + MurAc(oyl-L-Ala-D-gamma-Glu-L-Lys-D-Ala-D-Ala)-diphospho- undecaprenol ⇌ Undecaprenyl-diphospho-N-acetylmuramoyl-(N-acetylglucosamine)-L-alanyl-gamma-D-glutamyl-L-lysyl-D-alanyl-D-alanine + UDP  (cytosol)
   Genes: gva:HMPREF0424_1101 or lxy:O159_16300

6. Udp-N-Acetylmuramoyl-L-Alanyl-D-Glutamyl-L-Lysine:Alanyl-D-Alanine Ligase (Adp-Forming), EC 6.3.2.10
   UDP-N-acetylmuramoyl-L-alanyl-D-glutamyl-L-lysine + ATP + Ala-Ala ⇌ UDP-N-acetylmuramoyl-L-alanyl-D-glutamyl-L-lysyl-D-alanyl-D-alanine + ADP + Phosphate + H+  (cytosol)
   Genes: slac:SKTS_14590 or gva:HMPREF0424_1105

7. UDP-N-acetylmuramoyl-L-alanyl-D-glutamate:L-lysine ligase, EC 6.3.2.7
   L-Lysine + ATP + UDP-N-acetylmuramoyl-L-alanyl-D-glutamate → UDP-N-acetylmuramoyl-L-alanyl-gamma-D-glutamyl-L-lysine + ADP + Phosphate + H+  (cytosol)

8. UDP-N-acetylmuramoyl-L-alanyl-D-glutamyl-L-lysine:alanyl-D-alanine, EC 6.3.2.10
   ATP + Ala-Ala + UDP-N-acetylmuramoyl-L-alanyl-gamma-D-glutamyl-L-lysine → UDPMurAc(oyl-L-Ala-D-gamma-Glu-L-Lys-D-Ala-D-Ala) + ADP + Phosphate + H+  (cytosol)

Genes: gva:HMPREF0424_1104, slu:KE3_1649, slac:SKTS_14590, gva:HMPREF0424_1105, gva:HMPREF0424_1101, lxy:O159_16300

Subsystem: Peptidoglycan biosynthesis